Biotin metabolism in Streptococcus pneumoniae SPN994038
Subsystem of Path2Models BMID000000142218, a genome-scale metabolic model of Streptococcus pneumoniae SPN994038. It holds 8 reactions and 5 genes.
The model assigns no subsystems; reactions are grouped by the KEGG pathway of their KEGG reaction, so a group may be only a fragment of its pathway. Arrows are two-way because the pipeline did not curate directions.

- H(+) + AMP + Holo-[carboxylase] <=> biotinyl-5'-AMP + Apo-[carboxylase] in the intracellular. Biotinyl-5'-AMP:apo-[carboxylase] ligase (AMP-forming) (EC 6.3.4.10, 6.3.4.11, 6.3.4.15, 6.3.4.9), encoded by SPN994038_16630. KEGG R05145.
- H(+) + ATP + biotin <=> diphosphate(3-) + biotinyl-5'-AMP in the intracellular. biotin:CoA ligase (AMP-forming) (EC 6.2.1.11, 6.3.4.10, 6.3.4.11, 6.3.4.15, 6.3.4.9), encoded by SPN994038_16630. KEGG R01074.
- H(+) + NADPH + 3-Ketoglutaryl-[acp] methyl ester <=> NADP(+) + 3-Hydroxyglutaryl-[acp] methyl ester in the intracellular. 3-hydroxyglutaryl-[acp]-methyl-ester:NADP+ oxidoreductase (EC 1.1.1.100), encoded by SPN994038_04010 or SPN994038_07080. KEGG R10116.
- H2O + Enoylglutaryl-[acp] methyl ester <=> 3-Hydroxyglutaryl-[acp] methyl ester in the intracellular. 3-hydroxyglutaryl-[acp]-methyl-ester hydro-lyase (EC 4.2.1.59), encoded by SPN994038_04040. KEGG R10117.
- H(+) + NADPH + 3-Ketopimeloyl-[acp] methyl ester <=> NADP(+) + 3-Hydroxypimeloyl-[acp] methyl ester in the intracellular. 3-hydroxypimeloyl-[acp]-methyl-ester:NADP+ oxidoreductase (EC 1.1.1.100), encoded by SPN994038_04010 or SPN994038_07080. KEGG R10120.
- H2O + Enoylpimeloyl-[acp] methyl ester <=> 3-Hydroxypimeloyl-[acp] methyl ester in the intracellular. 3-hydroxypimeloyl-[acp]-methyl-ester hydro-lyase (EC 4.2.1.59), encoded by SPN994038_04040. KEGG R10121.
- CO(2) + holo-[acyl-carrier protein] + 3-Ketopimeloyl-[acp] methyl ester <=> carboxyacetyl-[acyl-carrier protein] + Glutaryl-[acp] methyl ester in the intracellular. glutaryl-[acp]-methyl-ester:malonyl-[acyl-carrier protein] C-acyltransferase (decarboxylating) (EC 2.3.1.179, 2.3.1.41), encoded by SPN994038_04020. KEGG R10119.
- CO(2) + holo-[acyl-carrier protein] + 3-Ketoglutaryl-[acp] methyl ester <=> carboxyacetyl-[acyl-carrier protein] + Malonyl-[acp] methyl ester in the intracellular. malonyl-[acyl-carrier protein]-methyl-ester:malonyl-[acyl-carrier protein] C-acyltransferase (EC 2.3.1.179, 2.3.1.41), encoded by SPN994038_04020. KEGG R10115.

Genes: SPN994038_16630, SPN994038_04010, SPN994038_07080, SPN994038_04040, SPN994038_04020